One subsystem of Path2Models BMID000000140811, a genome-scale metabolic model of Ehrlichia ruminantium (strain Welgevonden): 12 reactions and 10 genes.
The model assigns no subsystems; reactions are grouped by the KEGG pathway of their KEGG reaction, so a group may be only a fragment of its pathway. Arrows are two-way because the pipeline did not curate directions.

1. succinyl-CoA:glycine C-succinyltransferase (decarboxylating), EC 2.3.1.37
   H(+) + glycine + succinyl-CoA(5-) <=> CoA + CO(2) + 5-aminolevulinate  (intracellular)
   Genes: hemA [Erum0630]

2. 5-aminolevulinate hydro-lyase (adding 5-aminolevulinate and cyclizing; porphobilinogen-forming), EC 4.2.1.24
   H(+) + 2 H2O + porphobilinogen(1-) <=> 2 5-aminolevulinate  (intracellular)
   Genes: hemB [Erum2720]

3. Coproporphyrinogen:oxygen oxidoreductase(decarboxylating), EC 1.3.3.3
   2 H(+) + dioxygen + coproporphyrinogen III(4-) <=> 2 CO(2) + 2 H2O + protoporphyrinogen(2-)  (intracellular)
   Genes: hemF [Erum4550]

4. Uroporphyrinogen-III carboxy-lyase, EC 4.1.1.37
   4 H(+) + uroporphyrinogen III(8-) <=> 4 CO(2) + coproporphyrinogen III(4-)  (intracellular)
   Genes: hemE [Erum0180]

5. Uroporphyrinogen I carboxy-lyase, EC 4.1.1.37
   4 H(+) + uroporphyrinogen I <=> 4 CO(2) + coproporphyrinogen I  (intracellular)
   Genes: hemE [Erum0180]

6. coproporphyrinogen-III:S-adenosyl-L-methionine oxidoreductase(decarboxylating), EC 1.3.99.22
   2 CO(2) + 2 5'-deoxyadenosine + protoporphyrinogen(2-) + 2 L-methionine zwitterion <=> 2 S-adenosyl-L-methionine + coproporphyrinogen III(4-)  (intracellular)
   Genes: hemF [Erum4550]

7. protoheme IX farnesyltransferase, EC 2.5.1.-
   H2O + heme b + Farnesyl diphosphate <=> diphosphate(3-) + ferroheme o  (intracellular)
   Genes: cyoE [Erum7750]

8. R07412
   ferroheme o <=> heme a  (intracellular)
   Genes: ERUM_RS03805 [Erum7040]

9. L-glutamate:tRNA(Glu) ligase (AMP-forming), EC 6.1.1.17, 6.1.1.24
   ATP + L-glutamate + tRNA(Glu) <=> diphosphate(3-) + AMP + L-glutamyl-tRNA(Glu)  (intracellular)
   Genes: gltX [Erum4310] or gltX [Erum7610]

10. protoheme ferro-lyase (protoporphyrin-forming), EC 4.99.1.1
   2 H(+) + heme b <=> Fe(2+) + Protoporphyrin  (intracellular)
   Genes: hemH [Erum6180]

11. Hydroxymethylbilane hydro-lyase(cyclizing), EC 4.2.1.75
   H2O + uroporphyrinogen III(8-) <=> preuroporphyrinogen(8-)  (intracellular)
   Genes: ERUM_RS02930 [Erum5380]

12. porphobilinogen:(4-[2-carboxyethyl]-3-[carboxymethyl]pyrrol-2-yl)methyltransferase (hydrolysing), EC 2.5.1.61, 4.2.1.24, 4.3.1.8
   H2O + 4 porphobilinogen(1-) <=> 4 NH4(+) + preuroporphyrinogen(8-)  (intracellular)
   Genes: hemC [Erum3690]

Genes: hemA, hemF, cyoE, hemH, hemE, ERUM_RS02930, hemC, hemB, gltX, ERUM_RS03805

Subsystem: Porphyrin and chlorophyll metabolism